Arginine and proline metabolism in Neisseria mucosa C102
Subsystem of EMBL GEMs Neisseria mucosa C102, a genome-scale metabolic model of Neisseria mucosa C102. It holds 32 reactions and 24 genes.
The model file names no subsystems; reactions are grouped by the subsystem or pathway that their identifiers have in BiGG, VMH, KEGG or MetaCyc, so a group may be only a fragment of its pathway.

1. Acetylornithine deacetylase, EC 3.5.1.16
   N2-Acetyl-L-ornithine + H2O => Acetate + Ornithine  (cytosol)

2. Ornithine carbamoyltransferase, EC 2.1.3.3
   Carbamoyl phosphate + Ornithine <=> L-Citrulline + H+ + Phosphate  (cytosol)
   Genes: WP_003748699.1

3. Argininosuccinate synthase, EC 6.3.4.5
   L-Aspartate + ATP + L-Citrulline => AMP + N(omega)-(L-Arginino)succinate + H+ + Diphosphate  (cytosol)
   Genes: WP_003749378.1

4. Argininosuccinate lyase, EC 4.3.2.1
   N(omega)-(L-Arginino)succinate <=> L-Arginine + Fumarate  (cytosol)
   Genes: WP_003745764.1 or WP_003749378.1

5. Arginine succinyltransferase, EC 2.3.1.109
   L-Arginine + Succinyl-CoA => Coenzyme A + H+ + N2-Succinyl-L-arginine  (cytosol)

6. Succinylarginine dihydrolase, EC 3.5.3.23
   2 H+ + 2 H2O + N2-Succinyl-L-arginine => CO2 + 2 Ammonium + N2-Succinyl-L-ornithine  (cytosol)
   Genes: WP_003746591.1

7. Succinylornithine transaminase, EC 2.6.1.81
   2-Oxoglutarate + N2-Succinyl-L-ornithine => L-Glutamate + N2-Succinyl-L-glutamate 5-semialdehyde  (cytosol)
   Genes: WP_003746591.1

8. N-acetylglutamate synthase, EC 2.3.1.1
   Acetyl-CoA + L-Glutamate => N-Acetyl-L-glutamate + Coenzyme A + H+  (cytosol)
   Genes: WP_003748863.1 or WP_003749422.1

9. Acetylglutamate kinase, EC 2.7.2.8
   N-Acetyl-L-glutamate + ATP => N-Acetyl-L-glutamyl 5-phosphate + ADP  (cytosol)
   Genes: WP_003746203.1

10. N-acetyl-g-glutamyl-phosphate reductase, EC 1.2.1.38
   N-Acetyl-L-glutamate 5-semialdehyde + Nicotinamide adenine dinucleotide phosphate + Phosphate <=> N-Acetyl-L-glutamyl 5-phosphate + H+ + Nicotinamide adenine dinucleotide phosphate - reduced  (cytosol)
   Genes: WP_003748373.1

11. Acetylornithine transaminase, EC 2.6.1.11
   N2-Acetyl-L-ornithine + 2-Oxoglutarate <=> N-Acetyl-L-glutamate 5-semialdehyde + L-Glutamate  (cytosol)
   Genes: WP_003746591.1

12. Glutamate 5-kinase, EC 2.7.2.11
   ATP + L-Glutamate => ADP + L-Glutamate 5-phosphate  (cytosol)
   Genes: WP_003746044.1

13. Glutamate-5-semialdehyde dehydrogenase, EC 1.2.1.41
   L-Glutamate 5-phosphate + H+ + Nicotinamide adenine dinucleotide phosphate - reduced => L-Glutamate 5-semialdehyde + Nicotinamide adenine dinucleotide phosphate + Phosphate  (cytosol)
   Genes: WP_003746046.1

14. L-glutamate 5-semialdehyde dehydratase (spontaneous)
   L-Glutamate 5-semialdehyde => 1-Pyrroline-5-carboxylate + H+ + H2O  (cytosol)
   Genes: none (spontaneous)

15. 1-pyrroline-5-carboxylate dehydrogenase, EC 1.5.1.12
   1-Pyrroline-5-carboxylate + 2 H2O + Nicotinamide adenine dinucleotide => L-Glutamate + H+ + Nicotinamide adenine dinucleotide - reduced  (cytosol)
   Genes: WP_003747536.1

16. 2-keto-4-methylthiobutyrate transamination, EC 2.6.1.5, 2.6.1.57
   L-Glutamate + 2-keto-4-methylthiobutyrate => 2-Oxoglutarate + L-Methionine  (cytosol)
   Genes: WP_003747563.1

17. Putrescine Transaminase, EC 2.6.1.82
   2-Oxoglutarate + Putrescine => 4-Aminobutanal + L-Glutamate  (cytosol)

18. Pyrroline-5-carboxylate reductase, EC 1.5.1.2
   1-Pyrroline-5-carboxylate + 2 H+ + Nicotinamide adenine dinucleotide phosphate - reduced => Nicotinamide adenine dinucleotide phosphate + L-Proline  (cytosol)
   Genes: WP_003747647.1

19. Proline dehydrogenase, EC 1.5.99.8
   Flavin adenine dinucleotide oxidized + L-Proline => 1-Pyrroline-5-carboxylate + Flavin adenine dinucleotide reduced + H+  (cytosol)
   Genes: WP_003747536.1

20. Succinylglutamic semialdehyde dehydrogenase, EC 1.2.1.71
   H2O + Nicotinamide adenine dinucleotide + N2-Succinyl-L-glutamate 5-semialdehyde => 2 H+ + Nicotinamide adenine dinucleotide - reduced + N2-Succinyl-L-glutamate  (cytosol)

21. Succinylglutamate desuccinylase, EC 3.5.1.96
   H2O + N2-Succinyl-L-glutamate => L-Glutamate + Succinate  (cytosol)

22. Adenosylmethionine decarboxylase, EC 4.1.1.50
   S-Adenosyl-L-methionine + H+ => S-Adenosylmethioninamine + CO2  (cytosol)
   Genes: WP_003745725.1

23. Spermidine synthase, EC 2.5.1.16
   S-Adenosylmethioninamine + Putrescine => 5-Methylthioadenosine + H+ + Spermidine  (cytosol)
   Genes: WP_003745983.1 or WP_003747205.1

24. Methylthioadenosine nucleosidase, EC 3.2.2.9
   5-Methylthioadenosine + H2O => 5-Methylthio-D-ribose + Adenine  (cytosol)
   Genes: WP_003747243.1

25. 5  methylthioadenosine phosphorylase, EC 2.4.2.28
   5-Methylthioadenosine + Phosphate => Adenine + 5-Methylthio-5-deoxy-D-ribose 1-phosphate  (cytosol)
   Genes: WP_003746659.1

26. 5-methylthioribose-1-phosphate isomerase, EC 5.3.1.23
   5-Methylthio-5-deoxy-D-ribose 1-phosphate <=> 5-Methylthio-5-deoxy-D-ribulose 1-phosphate  (cytosol)

27. 5-Methylthio-5-deoxy-D-ribulose 1-phosphate dehydratase, EC 4.2.1.109
   5-Methylthio-5-deoxy-D-ribulose 1-phosphate => H2O + 2,3-diketo-5-methylthio-1-phosphopentane  (cytosol)

28. 2,3-diketo-5-methylthio-1-phosphopentane degradation reaction
   3 H2O + 2 Nicotinamide adenine dinucleotide + 2,3-diketo-5-methylthio-1-phosphopentane => Formate + 4 H+ + 2 Nicotinamide adenine dinucleotide - reduced + Phosphate + 2-keto-4-methylthiobutyrate  (cytosol)

29. Aminopeptidase (pro-gly)
   H2O + L-Prolinylglycine => Glycine + L-Proline  (cytosol)
   Genes: WP_003745630.1 or WP_003748472.1

30. Carbamoyl-phosphate synthase (glutamine-hydrolysing), EC 6.3.5.5
   2 ATP + L-Glutamine + H2O + Bicarbonate => 2 ADP + Carbamoyl phosphate + L-Glutamate + 2 H+ + Phosphate  (cytosol)
   Genes: WP_003748319.1 or WP_003748325.1 or (WP_003748319.1 and WP_003748325.1)

31. Succinate-semialdehyde dehydrogenase (NAD), EC 1.2.1.24
   H2O + Nicotinamide adenine dinucleotide + Succinic semialdehyde => 2 H+ + Nicotinamide adenine dinucleotide - reduced + Succinate  (cytosol)
   Genes: WP_003746550.1 or WP_003747279.1

32. Succinate-semialdehyde dehydrogenase (NADP), EC 1.2.1.79
   H2O + Nicotinamide adenine dinucleotide phosphate + Succinic semialdehyde => 2 H+ + Nicotinamide adenine dinucleotide phosphate - reduced + Succinate  (cytosol)
   Genes: WP_003746550.1 or WP_003747279.1